AGORA2 Acinetobacter baumannii AB TG27339: Cell wall biosynthesis
Organism: Acinetobacter baumannii AB TG27339
35 reactions and 21 genes.

reaction | equation | compartment | EC | gene rule | PMID
ETHAAL: Ethanolamine ammonia-lyase | Ethanolamine => Acetaldehyde + Ammonium | cytosol | 4.3.1.7 | B784_RS0103975 or B784_RS0103970 | -
G1PACT: glucosamine-1-phosphate N-acetyltransferase | Acetyl-CoA + D-Glucosamine 1-phosphate => N-Acetyl-D-glucosamine 1-phosphate + CoA + H+ | cytosol | 2.3.1.157 | 1221287.3.1377_5_4.peg | -
GLNSP1: glutamine synthetase (uaaAgld) | ATP + Ammonium + Undecaprenyl-diphospho-N-acetylmuramoyl-(N-acetylglucosamine)-L-alanyl-D-glutamyl-L-lysyl-D-alanyl-D-alanine => ADP + H+ + phosphate + Undecaprenyl-diphospho-N-acetylmuramoyl-(N-acetylglucosamine)-L-alanyl-D-glutaminyl-L-lysyl-D-alanyl-D-alanine | cytosol | 6.3.1.2 | B784_RS0100080 | -
HBCD: 3-hydroxybutyryl-CoA dehydrogenase | 3-hydroxyadipyl-CoA + NAD+ => 2 H+ + NADH + 3-Oxoadipyl-CoA | cytosol | 1.1.1.157 | - | -
HDG3PACT: Hexadecanoyl(palmitoyl)-glycerol-3-phosphate O-acyltransferase | Glycerol 3-phosphate + fa6coa,Iso-C16:0 CoA Isohexadecanoyl-CoA <=> 1-hexadecanoyl-sn-glycerol 3-phosphate + CoA | cytosol | - | B784_RS0105470 | -
PGAMT: phosphoglucosamine mutase | D-Glucosamine 1-phosphate <=> D-Glucosamine 6-phosphate | cytosol | 5.4.2.10 | 1221287.3.1292_3.peg | -
PGPGT: Polyglycerol-phosphate alpha-glucosyltransferase | Prenol-45n teichoic acid + 45 UDPglucose <=> 45 H+ + Prenol-45n teichoic acid-glucose substituted + 45 UDP | cytosol | - | B784_RS0101685 or B784_RS0111685 | -
SGAT: Stearoyl-glycerol-3-phosphate O-acyltransferase | Glycerol 3-phosphate + Stearoyl-CoA (n-C18:0CoA) => 1-octadecanoyl-sn-glycerol 3-phosphate + CoA | cytosol | - | B784_RS0105470 | -
TDG3PACT: Tetradecanoyl-CoA(myristoyl)-glycerol-3-phosphate O-acyltransferase | Glycerol 3-phosphate + Tetradecanoyl-CoA (n-C14:0CoA) <=> 1-tetradecanoyl-sn-glycerol 3-phosphate + CoA | cytosol | - | B784_RS0105470 | -
TDPDRE: DTDP-4-Dehydrorhamnose 3, 5-Epimerase | dTDP-4-dehydro-6-deoxy-alpha-D-glucose(2-) => dTDP-4-dehydro-6-deoxy-L-mannose(2-) | cytosol | 5.1.3.13 | B784_RS0119165 | -
TECA2S140: Myristoyl-lipoteichoic acid synthesis n=24 linked glucose substituted | Myristoyllipoteichoic acid (n=24), linked, unsubstituted + 24 UDPglucose <=> 24 H+ + Myristoyllipoteichoic acid (n=24), linked, glucose substituted + 24 UDP | cytosol | - | B784_RS0111685 or B784_RS0101685 | -
TECA2S160: Palmitoyl-lipoteichoic acid synthesis n=24 linked glucose substituted | Palmitoyllipoteichoic acid (n=24), linked, unsubstituted + 24 UDPglucose <=> 24 H+ + Palmitoyllipoteichoic acid (n=24), linked, glucose substituted + 24 UDP | cytosol | - | B784_RS0101685 or B784_RS0111685 | -
TECA2S180: Stearoyl-lipoteichoic acsd synthesis n=24 linked glucose substituted | Stearoyllipoteichoic acid (n=24), linked, unsubstituted + 24 UDPglucose <=> 24 H+ + Stearoyllipoteichoic acid (n=24), linked, glucose substituted + 24 UDP | cytosol | - | B784_RS0111685 or B784_RS0101685 | -
TECA2SAI15: Anteisopentadecanoyl-lipoteichoic acid synthesis n=24 linked glucose substituted | Anteisopentadecanoyllipoteichoic acid (n=24), linked, unsubstituted + 24 UDPglucose <=> Anteisopentadecanoyllipoteichoic acid (n=24), linked, glucose substituted + 24 H+ + 24 UDP | cytosol | - | B784_RS0111685 or B784_RS0101685 | -
TECA2SAI17: Anteisoheptadecanoyl-lipoteichoic acid synthesis n=24 linked glucose substituted | Anteisoheptadecanoyllipoteichoic acid (n=24), linked, unsubstituted + 24 UDPglucose <=> Anteisoheptadecanoyllipoteichoic acid (n=24), linked, glucose substituted + 24 H+ + 24 UDP | cytosol | - | B784_RS0101685 or B784_RS0111685 | -
TECA2SI14: Isotetradecanoyl-lipoteichoic acid synthesis n=24 linked glucose substituted | Isotetradecanoyllipoteichoic acid (n=24), linked, unsubstituted + 24 UDPglucose <=> 24 H+ + Isotetradecanoyllipoteichoic acid (n=24), linked, glucose substituted + 24 UDP | cytosol | - | B784_RS0111685 or B784_RS0101685 | -
TECA2SI15: Isopentadecanoyl-lipoteichoic acid synthesis n=24 linked glucose substituted | Isopentadecanoyllipoteichoic acid (n=24), linked, unsubstituted + 24 UDPglucose <=> 24 H+ + Isopentadecanoyllipoteichoic acid (n=24), linked, glucose substituted + 24 UDP | cytosol | - | B784_RS0101685 or B784_RS0111685 | -
TECA2SI16: Isohexadecanoyl-lipoteichoic acid synthesis n=24 linked glucose substituted | Isohexadecanoyllipoteichoic acid (n=24), linked, unsubstituted + 24 UDPglucose <=> 24 H+ + Isohexadecanoyllipoteichoic acid (n=24), linked, glucose substituted + 24 UDP | cytosol | - | B784_RS0111685 or B784_RS0101685 | -
TECA2SI17: Isoheptadecanoyl-lipoteichoic acid synthesis n=24 linked glucose substituted | Isoheptadecanoyllipoteichoic acid (n=24), linked, unsubstituted + 24 UDPglucose <=> 24 H+ + Isoheptadecanoyllipoteichoic acid (n=24), linked, glucose substituted + 24 UDP | cytosol | - | B784_RS0101685 or B784_RS0111685 | -
TEICH45: teichuronic acid n=45 unlinked GalNAc-GlcA repeated | 45 UDP-N-acetyl-D-galactosamine(2-) + 45 UDP-D-glucuronate <=> 45 H+ + teichuronic acid (GlcA + GalNac, 45 repeating unit) + 45 UDP + 45 UMP | cytosol | - | B784_RS0119190 and unknown genes | -
UAPGR: UDP-N-acetylenolpyruvoylglucosamine reductase | H+ + NADPH + UDP-N-acetyl-3-O-(1-carboxyvinyl)-D-glucosamine => NADP+ + UDP-N-acetylmuramate | cytosol | 1.1.1.158 | B784_RS0104275 | -
UAMAS: UDP-N-acetylmuramoyl-L-alanine synthetase | L-alanine + ATP + UDP-N-acetylmuramate => ADP + H+ + phosphate + UDP-N-acetylmuramoyl-L-alanine | cytosol | 6.3.2.8 | B784_RS0106765 | -
UAMAGS: UDP-N-acetylmuramoyl-L-alanyl-D-glutamate synthetase | ATP + D-Glutamate + UDP-N-acetylmuramoyl-L-alanine => ADP + H+ + phosphate + UDP-N-acetylmuramoyl-L-alanyl-D-glutamate | cytosol | 6.3.2.9 | B784_RS0107780 | -
UAAGDS: UDP-N-acetylmuramoyl-L-alanyl-D-glutamyl-meso-2,6-diaminopimelate synthetase | meso-2,6-Diaminoheptanedioate + ATP + UDP-N-acetylmuramoyl-L-alanyl-D-glutamate => ADP + H+ + phosphate + UDP-N-acetylmuramoyl-L-alanyl-D-gamma-glutamyl-meso-2,6-diaminopimelate | cytosol | 6.3.2.13 | B784_RS0106045 | -
UGMDDS: UDP-N-acetylmuramoyl-L-alanyl-D-glutamyl-meso-2,6-diaminopimeloyl-D-alanyl-D-alanine synthetase | D-Alanyl-D-alanine + ATP + UDP-N-acetylmuramoyl-L-alanyl-D-gamma-glutamyl-meso-2,6-diaminopimelate => ADP + H+ + phosphate + UDP-N-acetylmuramoyl-L-alanyl-D-glutamyl-meso-2,6-diaminopimeloyl-D-alanyl-D-alanine | cytosol | 6.3.2.15 | - | -
PAPPT3: phospho-N-acetylmuramoyl-pentapeptide-transferase (meso-2,6-diaminopimelate) | Undecaprenyl phosphate + UDP-N-acetylmuramoyl-L-alanyl-D-glutamyl-meso-2,6-diaminopimeloyl-D-alanyl-D-alanine => Undecaprenyl-diphospho-N-acetylmuramoyl-L-alanyl-D-glutamyl-meso-2,6-diaminopimeloyl-D-alanyl-D-alanine + UMP | cytosol | 2.7.8.13 | B784_RS0106035 | -
UAGPT3: UDP-N-acetylglucosamine-N-acetylmuramyl-(pentapeptide)pyrophosphoryl-undecaprenol N-acetylglucosamine transferase | UDP-N-acetyl-alpha-D-glucosamine(2-) + Undecaprenyl-diphospho-N-acetylmuramoyl-L-alanyl-D-glutamyl-meso-2,6-diaminopimeloyl-D-alanyl-D-alanine => H+ + Undecaprenyl-diphospho-N-acetylmuramoyl-(N-acetylglucosamine)-L-ala-D-glu-meso-2,6-diaminopimeloyl-D-ala-D-ala + UDP | cytosol | 2.4.1.227 | B784_RS0106770 | -
GLNSP3: glutamine synthetase (uaagmda) | ATP + Ammonium + Undecaprenyl-diphospho-N-acetylmuramoyl-(N-acetylglucosamine)-L-ala-D-glu-meso-2,6-diaminopimeloyl-D-ala-D-ala => ADP + H+ + phosphate + Undecaprenyl-diphospho-N-acetylmuramoyl-(N-acetylglucosamine)-L-alanyl-D-glutaminyl-meso-2,6-diaminopimeloyl-D-alanyl-D-alanine | cytosol | 6.3.1.2 | B784_RS0100080 | -
PEPGLY: Peptidoglycan subunit synthesis | Peptidoglycan polymer (n-1 subunits) + H+ + Undecaprenyl-diphospho-N-acetylmuramoyl-(N-acetylglucosamine)-L-ala-D-glu-meso-2,6-diaminopimeloyl-D-ala-D-ala => Peptidoglycan polymer (n subunits) + CO2 + Undecaprenyl diphosphate | cytosol | - | B784_RS0106020 or B784_RS0115990 | -
UDCPDP: undecaprenyl-diphosphatase | H2O + Undecaprenyl diphosphate => H+ + phosphate + Undecaprenyl phosphate | cytosol | 3.6.1.27 | B784_RS0110520 | -
PAPPT2: phospho-N-acetylmuramoyl-pentapeptide-transferase (gamma-glutamate) | UDP-N-acetylmuramoyl-L-alanyl-gamma-D-glutamyl-L-lysyl-D-alanyl-D-alanine + Undecaprenyl phosphate => Undecaprenyl-diphospho-N-acetylmuramoyl-L-alanyl-gamma-D-glutamyl-L-lysyl-D-alanyl-D-alanine + UMP | cytosol | 2.7.8.13 | B784_RS0106035 | -
UAGPT2: UDP-N-acetylglucosamine-N-acetylmuramyl-(pentapeptide)pyrophosphoryl-undecaprenol N-acetylglucosamine transferase | Undecaprenyl-diphospho-N-acetylmuramoyl-L-alanyl-gamma-D-glutamyl-L-lysyl-D-alanyl-D-alanine + UDP-N-acetyl-alpha-D-glucosamine(2-) => H+ + Undecaprenyl-diphospho-N-acetylmuramoyl-(N-acetylglucosamine)-L-alanyl-gamma-D-glutamyl-L-lysyl-D-alanyl-D-alanine + UDP | cytosol | 2.4.1.227 | B784_RS0106770 | -
GLNSP2: glutamine synthetase (uaaGgla) | ATP + Ammonium + Undecaprenyl-diphospho-N-acetylmuramoyl-(N-acetylglucosamine)-L-alanyl-gamma-D-glutamyl-L-lysyl-D-alanyl-D-alanine => ADP + H+ + phosphate + Undecaprenyl-diphospho-N-acetylmuramoyl-(N-acetylglucosamine)-L-alanyl-D-isoglutaminyl-L-lysyl-D-alanyl-D-alanine | cytosol | 6.3.1.2 | B784_RS0100080 | -
UDCPDPS: Undecaprenyl diphosphate synthase | Farnesyl diphosphate + 8 Isopentenyl diphosphate => 8 Diphosphate + Undecaprenyl diphosphate | cytosol | 2.5.1.31 | B784_RS0104520 | -
URFGTT | 2-Octaprenyl-6-methoxy-1,4-benzoquinone + S-Adenosyl-L-methionine => 2-Octaprenyl-3-methyl-6-methoxy-1,4-benzoquinone + S-Adenosyl-L-homocysteine + H+ | cytosol | 2.1.1.- | 1221287.3.2747_14.peg | -

Genes: B784_RS0103975, B784_RS0103970, 1221287.3.1377_5_4.peg, B784_RS0100080, B784_RS0105470, B784_RS0106035, B784_RS0106020, B784_RS0115990, 1221287.3.1292_3.peg, B784_RS0101685, B784_RS0111685, B784_RS0119165, B784_RS0119190, B784_RS0106045, B784_RS0106770, B784_RS0107780, B784_RS0106765, B784_RS0104275, B784_RS0110520, B784_RS0104520, 1221287.3.2747_14.peg